# Cardiolipin Biosynthesis CL(18:3(6Z,9Z,12Z)/18:3(9Z,12Z,15Z)/20:4(5Z,8Z,11Z,14Z)/20:4(5Z,8Z,11Z,14Z)) (SMP0086446, PW087465)

Organism: Caenorhabditis elegans
Category: Metabolite Pathway / Metabolic

## Description
Cardiolipin (CL) is an important component of the inner mitochondrial membrane where it constitutes about 20% of the total lipid composition. It is essential for the optimal function of numerous enzymes that are involved in mitochondrial energy metabolism (Wikipedia). Cardiolipin biosynthesis occurs mainly in the mitochondria, but there also exists an alternative synthesis route for CDP-diacylglycerol that takes place in the endoplasmic reticulum. This second route may supplement this pathway. All membrane-localized enzymes are coloured dark green in the image. First, dihydroxyacetone phosphate (or glycerone phosphate) from glycolysis is used by the cytosolic enzyme glycerol-3-phosphate dehydrogenase [NAD(+)] to synthesize sn-glycerol 3-phosphate. Second, the mitochondrial outer membrane enzyme glycerol-3-phosphate acyltransferase esterifies an acyl-group to the sn-1 position of sn-glycerol 3-phosphate to form 1-acyl-sn-glycerol 3-phosphate (lysophosphatidic acid or LPA). Third, the enzyme 1-acyl-sn-glycerol-3-phosphate acyltransferase converts LPA into phosphatidic acid (PA or 1,2-diacyl-sn-glycerol 3-phosphate) by esterifying an acyl-group to the sn-2 position of the glycerol backbone. PA is then transferred to the inner mitochondrial membrane to continue cardiolipin synthesis. Fourth, magnesium-dependent phosphatidate cytidylyltransferase catalyzes the conversion of PA into CDP-diacylglycerol. Fifth, CDP-diacylglycerol--glycerol-3-phosphate 3-phosphatidyltransferase synthesizes phosphatidylglycerophosphate (PGP). Sixth, phosphatidylglycerophosphatase and protein-tyrosine phosphatase dephosphorylates PGP to form phosphatidylglycerol (PG). Last, cardiolipin synthase catalyzes the synthesis of cardiolipin by transferring a phosphatidyl group from a second CDP-diacylglycerol to PG.

## Steps
1. NADH + Dihydroxyacetone phosphate + Hydrogen Ion => NAD + Glycerol 3-phosphate; catalysed by Glycerol-3-phosphate dehydrogenase [NAD(+)], cytoplasmic (gpdh-2)
2. gamma-Linolenoyl-CoA + Glycerol 3-phosphate => Coenzyme A + LPA(18:3(6Z,9Z,12Z)/0:0); catalysed by Probable glycerol-3-phosphate acyltransferase, mitochondrial (acl-6)
3. alpha-Linolenoyl-CoA + LPA(18:3(6Z,9Z,12Z)/0:0) => Coenzyme A + PA(18:3(6Z,9Z,12Z)/18:3(9Z,12Z,15Z)); catalysed by Putative 1-acyl-sn-glycerol-3-phosphate acyltransferase acl-1 (acl-1)
4. Transport: PA(18:3(6Z,9Z,12Z)/18:3(9Z,12Z,15Z)) [Mitochondrial Outer Membrane] => PA(18:3(6Z,9Z,12Z)/18:3(9Z,12Z,15Z)) [Mitochondrial Inner Membrane]
5. Cytidine triphosphate + PA(18:3(6Z,9Z,12Z)/18:3(9Z,12Z,15Z)) => CDP-DG(18:3(6Z,9Z,12Z)/18:3(9Z,12Z,15Z)) + Pyrophosphate; catalysed by Phosphatidate cytidylyltransferase (cdgs-1); EC 2.7.7.41
6. CDP-DG(18:3(6Z,9Z,12Z)/18:3(9Z,12Z,15Z)) + Glycerol 3-phosphate => Cytidine monophosphate + PGP(18:3(6Z,9Z,12Z)/18:3(9Z,12Z,15Z)); catalysed by CDP-diacylglycerol--glycerol-3-phosphate 3-phosphatidyltransferase (pgs-1); EC 2.7.8.5
7. Water + PGP(18:3(6Z,9Z,12Z)/18:3(9Z,12Z,15Z)) => PG(18:3(6Z,9Z,12Z)/18:3(9Z,12Z,15Z)) + Phosphate; catalysed by Uncharacterized protein (F13D11.3)
8. PG(18:3(6Z,9Z,12Z)/18:3(9Z,12Z,15Z)) + CDP-DG(20:4(5Z,8Z,11Z,14Z)/20:4(5Z,8Z,11Z,14Z)) => CL(18:3(6Z,9Z,12Z)/18:3(9Z,12Z,15Z)/20:4(5Z,8Z,11Z,14Z)/20:4(5Z,8Z,11Z,14Z)) + Cytidine monophosphate; catalysed by Probable cardiolipin synthase (CMP-forming) (crls-1)

## Linked pathways
Glycolysis via Dihydroxyacetone phosphate

## Proteins
Probable glycerol-3-phosphate dehydrogenase 2 (gpdh-2, P34517); Probable cardiolipin synthase (CMP-forming) (crls-1, O01916); Uncharacterized protein (F13D11.3, Q19388); CDP-diacylglycerol--glycerol-3-phosphate 3-phosphatidyltransferase (pgs-1, Q9BL79); Phosphatidate cytidylyltransferase (cdgs-1, P53439); Putative 1-acyl-sn-glycerol-3-phosphate acyltransferase acl-1 (acl-1, Q93841); Probable glycerol-3-phosphate acyltransferase, mitochondrial (acl-6, Q22949)

## Metabolites
CDP-DG(18:3(6Z,9Z,12Z)/18:3(9Z,12Z,15Z)); CDP-DG(20:4(5Z,8Z,11Z,14Z)/20:4(5Z,8Z,11Z,14Z)); CL(18:3(6Z,9Z,12Z)/18:3(9Z,12Z,15Z)/20:4(5Z,8Z,11Z,14Z)/20:4(5Z,8Z,11Z,14Z)); Coenzyme A; Cytidine monophosphate; Cytidine triphosphate; Dihydroxyacetone phosphate; Glycerol 3-phosphate; Hydrogen Ion; LPA(18:3(6Z,9Z,12Z)/0:0); NAD; NADH; PA(18:3(6Z,9Z,12Z)/18:3(9Z,12Z,15Z)); PG(18:3(6Z,9Z,12Z)/18:3(9Z,12Z,15Z)); PGP(18:3(6Z,9Z,12Z)/18:3(9Z,12Z,15Z)); Phosphate; Pyrophosphate; Water; alpha-Linolenoyl-CoA; gamma-Linolenoyl-CoA

## References
PMID 22409430, PMID 28978773, PMID 26121959, PMID 7906398, PMID 9851916, PMID 24449268